Cardiolipin Biosynthesis CL(13:0/14:0/22:0/22:0) (SMP0303653)

Organism: Mus musculus
Category: Metabolite Pathway / Metabolic

Description:
Cardiolipin (CL) is an important component of the inner mitochondrial membrane where it constitutes about 20% of the total lipid composition. It is essential for the optimal function of numerous enzymes that are involved in mitochondrial energy metabolism (Wikipedia). Cardiolipin biosynthesis occurs mainly in the mitochondria, but there also exists an alternative synthesis route for CDP-diacylglycerol that takes place in the endoplasmic reticulum. This second route may supplement this pathway. All membrane-localized enzymes are coloured dark green in the image. First, dihydroxyacetone phosphate (or glycerone phosphate) from glycolysis is used by the cytosolic enzyme glycerol-3-phosphate dehydrogenase [NAD(+)] to synthesize sn-glycerol 3-phosphate. Second, the mitochondrial outer membrane enzyme glycerol-3-phosphate acyltransferase esterifies an acyl-group to the sn-1 position of sn-glycerol 3-phosphate to form 1-acyl-sn-glycerol 3-phosphate (lysophosphatidic acid or LPA). Third, the enzyme 1-acyl-sn-glycerol-3-phosphate acyltransferase converts LPA into phosphatidic acid (PA or 1,2-diacyl-sn-glycerol 3-phosphate) by esterifying an acyl-group to the sn-2 position of the glycerol backbone. PA is then transferred to the inner mitochondrial membrane to continue cardiolipin synthesis. Fourth, magnesium-dependent phosphatidate cytidylyltransferase catalyzes the conversion of PA into CDP-diacylglycerol. Fifth, CDP-diacylglycerol--glycerol-3-phosphate 3-phosphatidyltransferase synthesizes phosphatidylglycerophosphate (PGP). Sixth, phosphatidylglycerophosphatase and protein-tyrosine phosphatase dephosphorylates PGP to form phosphatidylglycerol (PG). Last, cardiolipin synthase catalyzes the synthesis of cardiolipin by transferring a phosphatidyl group from a second CDP-diacylglycerol to PG. It requires a divalent metal cation cofactor.

References:
PMID 3027100, PMID 3755721, PMID 3015943, PMID 1721057, PMID 16682971, PMID 16141072